A KEGG organism pathway
Organism: Bacillus sp. ABP14 (Prokaryotes > Bacteria > Bacilli > Bacillus)
The steps and any description are KEGG's general ones. This genome's genes are matched to them by orthology.
Only part of this genome's gene assignments is listed here.

Reactions
* 3-Oxopropanoate => Acetyl-CoA. 3-Oxopropanoate + CoA + NAD+ <=> Acetyl-CoA + CO2 + NADH + H+ (R00705, EC 1.2.1.18, 1.2.1.27). Catalysed by malonate-semialdehyde dehydrogenase (acetylating) / methylmalonate-semialdehyde dehydrogenase: BGI23_11300.
* 3-Oxopropanoate => Acetyl-CoA. 3-Oxopropanoate + CoA + NADP+ <=> Acetyl-CoA + CO2 + NADPH + H+ (R00706, EC 1.2.1.18). Catalysed by malonate-semialdehyde dehydrogenase (acetylating) / methylmalonate-semialdehyde dehydrogenase: BGI23_11300.
* 2-Methylcitrate => (Z)-But-2-ene-1,2,3-tricarboxylate. 2-Methylcitrate <=> (Z)-But-2-ene-1,2,3-tricarboxylate + H2O (R04424, EC 4.2.1.79). Catalysed by 2-methylcitrate dehydratase: BGI23_11280.
* Propanoyl-CoA <=> Propionyladenylate. Propionyladenylate + CoA <=> AMP + Propanoyl-CoA (R00926, EC 6.2.1.1). Catalysed by acetyl-CoA synthetase: BGI23_22465.
* Propionyladenylate <=> Propanoate. ATP + Propanoate <=> Diphosphate + Propionyladenylate (R01354, EC 6.2.1.1). Catalysed by acetyl-CoA synthetase: BGI23_22465.
* Acetyl-CoA => Malonyl-CoA. ATP + Acetyl-CoA + HCO3- <=> ADP + Orthophosphate + Malonyl-CoA (R00742, EC 6.4.1.2). Catalysed by acetyl-CoA carboxylase, biotin carboxylase subunit: BGI23_20185.
* (S)-Methylmalonate semialdehyde => Propanoyl-CoA. (S)-Methylmalonate semialdehyde + CoA + NAD+ <=> Propanoyl-CoA + CO2 + NADH + H+ (R00935, EC 1.2.1.27). Catalysed by malonate-semialdehyde dehydrogenase (acetylating) / methylmalonate-semialdehyde dehydrogenase: BGI23_11300.
* 2-Hydroxybutanoic acid <=> 2-Oxobutanoate. 2-Hydroxybutanoic acid + NAD+ <=> 2-Oxobutanoate + NADH + H+ (R01000, EC 1.1.1.27). Catalysed by L-lactate dehydrogenase: BGI23_09455, BGI23_24280.
* (S)-Lactaldehyde <=> Methylglyoxal. (S)-Lactaldehyde + NADP+ <=> Methylglyoxal + NADPH + H+ (R02260, EC 1.1.1.283). Catalysed by methylglyoxal/glyoxal reductase: BGI23_01075, BGI23_19715.

This pathway is Propanoate metabolism - Bacillus sp. ABP14.
KEGG pathway baap00640
Class: Metabolism > Carbohydrate metabolism

Modules complete in this genome
* Methylcitrate cycle (M00982)
